Homologous recombination - Taylorella equigenitalis ATCC 35865
KEGG pathway tea03440
Organism: Taylorella equigenitalis ATCC 35865 (Prokaryotes > Bacteria > Betaproteobacteria > Taylorella)
The steps and any description are KEGG's general ones. This genome's genes are matched to them by orthology.
Class: Genetic Information Processing > Replication and repair

Genes:
recJ (KUI_0648): single-stranded-DNA-specific exonuclease [K07462; EC 3.1.-.-]
ssb7 (KUI_1490): single-stranded DNA-binding protein [K03111]
ssb2 (KUI_1491): single-stranded DNA-binding protein [K03111]
recO (KUI_0508): DNA repair protein [K03584]
recR (KUI_1237): recombination protein RecR [K06187]
recA (KUI_0853): RecA protein (recombinase A) [K03553]
polA (KUI_1089): DNA polymerase I [K02335; EC 2.7.7.7]
ruvA (KUI_1276): Holliday junction ATP-dependent DNA helicase RuvA [K03550]
ruvB (KUI_1279): Holliday junction ATP-dependent DNA helicase RuvB [K03551; EC 5.6.2.4]
ruvC (KUI_1275): crossover junction endodeoxyribonuclease RuvC [K01159; EC 3.1.21.10]
recG (KUI_1061): ATP-dependent DNA helicase [K03655; EC 5.6.2.4]
dnaE2 (KUI_0729): DNA polymerase III, alpha subunit [K02337; EC 2.7.7.7]
KUI_0002: DNA polymerase III beta subunit [K02338; EC 2.7.7.7]
holA (KUI_0584): putative DNA polymerase III, delta subunit [K02340; EC 2.7.7.7]
holB (KUI_0821): DNA polymerase III, delta' subunit [K02341; EC 2.7.7.7]
dnaQ (KUI_0316): DNA polymerase III, epsilon subunit [K02342; EC 2.7.7.7]
KUI_0317: DNA polymerase III, epsilon subunit [K02342; EC 2.7.7.7]
holC (KUI_0510): DNA polymerase III chi subunit [K02339; EC 2.7.7.7]
KUI_0219: Primosomal protein [K04066; EC 5.6.2.4]
priB (KUI_1075): putative primosomal replication protein [K02686]
